Pathway: O-Antigen nucleotide sugar biosynthesis - Amycolatopsis sp. cg5
KEGG pathway amyo00541
Organism: Amycolatopsis sp. cg5
Genes are placed on KEGG's reference pathway by orthology. The organism may not use every step.
Only part of this genome's gene assignments is listed here.
Class: Metabolism > Glycan biosynthesis and metabolism

[Reactions]
- dTDP-glucose => dTDP-4-oxo-6-deoxy-D-glucose. dTDP-glucose <=> dTDP-4-oxo-6-deoxy-D-glucose + H2O (R06513, EC 4.2.1.46). Catalysed by dTDP-glucose 4,6-dehydratase: rfbB (AB5J62_03995).
- N-Acetyl-alpha-D-glucosamine 1-phosphate => UDP-N-acetyl-alpha-D-glucosamine. UTP + N-Acetyl-alpha-D-glucosamine 1-phosphate <=> Diphosphate + UDP-N-acetyl-alpha-D-glucosamine (R00416, EC 2.7.7.23). Catalysed by bifunctional UDP-N-acetylglucosamine pyrophosphorylase / glucosamine-1-phosphate N-acetyltransferase: glmU (AB5J62_36995).
